One subsystem of 1354.41 (emmamglass/PATHGENN), a genome-scale metabolic model of Enterococcus hirae: 3 reactions and 6 genes.
The model file names no subsystems; reactions are grouped by the subsystem or pathway that their identifiers have in BiGG, VMH, KEGG or MetaCyc, so a group may be only a fragment of its pathway.
The model names genes by KEGG entries, such as dex:HWD60_13890. These are probably homologs, not this organism's own genes.

1. Probable Enoyl-Coa Hydratase/Isomerase, EC 4.2.1.-, 4.2.1.17, 4.2.1.55
   Crotonyl-CoA + H2O <=> (S)-3-Hydroxybutyryl-CoA  (cytosol)
   Genes: dex:HWD60_13890

2. primary_alcohol:NAD+ oxidoreductase, EC 1.1.1.1, 1.1.1.71
   1-Alcohol + NAD <=> NADH + H+ + RCHO  (cytosol)
   Genes: reh:H16_B1699 or ehr:EHR_03695 or efc:EFAU004_00331 or lros:LROSL1_0248

3. Acetyl-Coa C-Acyltransferase, Putative / 3-Ketoacyl-Coa Thiolase, Putative, EC 2.3.1.9
   2 Acetyl-CoA <=> Acetoacetyl-CoA + CoA  (cytosol)
   Genes: ehr:EHR_13745

Genes: dex:HWD60_13890, reh:H16_B1699, ehr:EHR_03695, efc:EFAU004_00331, lros:LROSL1_0248, ehr:EHR_13745

Subsystem: Fatty Acid Degradation